Transport reactions in Homo sapiens (part 14 of 21)
Subsystem of blankName (saracardoso/Metabolic_Models), a genome-scale metabolic model of Homo sapiens. It holds 4034 reactions and 586 genes.

2630. MAR00476
   ATP [cytosol] + H2O [cytosol] + PC-LD pool [cytosol] -> ADP [cytosol] + H+ [cytosol] + PC-LD pool [extracellular] + Pi [cytosol]
   Genes: ABCB4 or ABCA1
   Evidence: PMID 16858612 Closed in the default model.

2631. MAR00734
   PC-LD pool [cytosol] <-> PC-LD pool [Golgi apparatus]

2632. Transport of Phosphatidylcholine
   PC-LD pool [cytosol] -> PC-LD pool [extracellular]

2633. Phosphatidylcholine Scramblase
   PC-LD pool [cytosol] <-> PC-LD pool [nucleus]

2634. Fatty Acid Transport via Diffusion, EC 1.14.99.1
   Phytanate [extracellular] <-> Phytanate [cytosol]

2635. Phosphate Transport, Endoplasmic Reticulum
   Pi [endoplasmic reticulum] <-> Pi [cytosol]
   Genes: SLC37A4
   Evidence: PMID 11879177

2636. Phosphate Transporter, Peroxisome, EC 2.4.1.198
   Pi [cytosol] <-> Pi [peroxisome]

2637. Transport of Pristanal, Peroxisomal
   2(S)-pristanal [peroxisome] <-> 2(S)-pristanal [cytosol]

2638. Transport of Pristanic Acid, Peroxisomal, EC 1.13.11.27
   pristanic acid [peroxisome] -> pristanic acid [cytosol] Closed in the default model.

2639. Transport (ATP-Dependent) into Extracellular Space
   ATP [cytosol] + H2O [cytosol] + pristanic acid [cytosol] -> ADP [cytosol] + H+ [cytosol] + Pi [cytosol] + pristanic acid [extracellular]
   Evidence: PMID 9831619, 5555776, 23104810

2640. Fatty Acid Retinol Efflux
   retinyl-ester [cytosol] -> retinyl-ester [extracellular]
   Evidence: PMID 1503811

2641. Fatty Acid Retinol Efflux (9-Cis)
   Fatty Acid 9-Cis-Retinol [cytosol] -> Fatty Acid 9-Cis-Retinol [extracellular]
   Evidence: PMID 1503811 Closed in the default model.

2642. Ser/Thr Transport (from Golgi to Lysosome)
   Protein-Linked Serine Or Threonine Residue (O-Glycosylation Site) [Golgi apparatus] <-> Protein-Linked Serine Or Threonine Residue (O-Glycosylation Site) [lysosome]
   Evidence: PMID 10811962, 11161786

2643. Bile Acid Intracellular Transport, EC 3.2.1.26
   taurocholate [peroxisome] -> taurocholate [cytosol] Closed in the default model.

2644. Bile Acid Intracellular Transport
   taurochenodeoxycholate [peroxisome] -> taurochenodeoxycholate [cytosol] Closed in the default model.

2645. Thiamine Monophosphate Transport in via Anion Antiport
   H2O [cytosol] + thiamin-P [extracellular] -> H2O [extracellular] + thiamin-P [cytosol]
   Genes: SLC19A1
   Evidence: PMID 10542220, 14770311 Closed in the default model.

2646. Thiamine Diphosphate Transport in via Anion Antiport, Mitochondria
   2 H2O [mitochondria] + thiamin-PP [cytosol] -> 2 H2O [cytosol] + thiamin-PP [mitochondria]
   Evidence: PMID 12014993 Closed in the default model.

2647. Thiamine Triphosphate Transport in via Anion Antiport
   3 H2O [extracellular] + thiamin-PPP [cytosol] -> 3 H2O [cytosol] + thiamin-PPP [extracellular]
   Genes: SLC19A1
   Evidence: PMID 10542220, 14770311

2648. Fatty Acid Intracellular Transport
   (5Z,8Z,11Z,14Z,17Z)-eicosapentaenoyl-CoA [cytosol] <-> (5Z,8Z,11Z,14Z,17Z)-eicosapentaenoyl-CoA [peroxisome]

2649. 27 Hydroxy Cholesterol Transport
   26-hydroxycholesterol [endoplasmic reticulum] -> 26-hydroxycholesterol [mitochondria] Closed in the default model.

2650. Transport of 26-Hydroxycholesterol, Intracellular
   26-hydroxycholesterol [mitochondria] -> 26-hydroxycholesterol [cytosol] Closed in the default model.

2651. Transport of 26-Hydroxycholesterol, Extracellular Space, within Lipoproteins
   26-hydroxycholesterol [cytosol] -> 26-hydroxycholesterol [extracellular]
   Evidence: PMID 10998465

2652. 24 Trihydroxy Cholesterol Transport, EC 6.2.1.7
   cholest-5-ene-3beta,7alpha,24(S)-triol [endoplasmic reticulum] -> cholest-5-ene-3beta,7alpha,24(S)-triol [cytosol] Closed in the default model.

2653. 24 Trihydroxy Cholesterol Transport, EC 6.2.1.7
   cholest-5-ene-3beta,7alpha,24(S)-triol [cytosol] -> cholest-5-ene-3beta,7alpha,24(S)-triol [extracellular] Closed in the default model.

2654. 25 Trihydroxy Cholesterol Transport, EC 6.2.1.7
   cholest-5-ene-3beta,7alpha,25-triol [endoplasmic reticulum] -> cholest-5-ene-3beta,7alpha,25-triol [cytosol] Closed in the default model.

2655. 25 Trihydroxy Cholesterol Transport, EC 6.2.1.7
   cholest-5-ene-3beta,7alpha,25-triol [cytosol] -> cholest-5-ene-3beta,7alpha,25-triol [extracellular] Closed in the default model.

2656. 27 Trihydroxy Cholesterol Transport
   cholest-5-ene-3beta,7alpha,27-triol [endoplasmic reticulum] -> cholest-5-ene-3beta,7alpha,27-triol [cytosol] Closed in the default model.

2657. 27 Trihydroxy Cholesterol Transport
   cholest-5-ene-3beta,7alpha,27-triol [cytosol] -> cholest-5-ene-3beta,7alpha,27-triol [extracellular] Closed in the default model.

2658. Transport Reaction
   arachidonate [lysosome] -> arachidonate [endoplasmic reticulum]
   Evidence: PMID 11023036, 12739169, 12856180, 12883891, 1554704, 18021224, 4553030, 793184, 8725559, 8781017

2659. Transport Reaction
   palmitate [lysosome] -> palmitate [endoplasmic reticulum]
   Evidence: PMID 11023036, 12739169, 12856180, 12883891, 1554704, 18021224, 4553030, 793184, 8725559, 8781017 Closed in the default model.

2660. Solute Carrier Family 27 (Fatty Acid Transporter), Member 5 Tcdb:4.C.1.1.5 Tcdb:4.C.1.1.8
   stearidonic acid [lysosome] -> stearidonic acid [endoplasmic reticulum]
   Genes: SLC27A5
   Evidence: PMID 11023036, 12739169, 12856180, 12883891, 1554704, 18021224, 4553030, 793184, 8725559, 8781017

2661. Vesicular Transport
   linoleate [lysosome] -> linoleate [endoplasmic reticulum]
   Evidence: PMID 11023036, 12739169, 12856180, 12883891, 1554704, 18021224, 4553030, 793184, 8725559, 8781017

2662. Postulated Transport Reaction
   choloyl-CoA [endoplasmic reticulum] <-> choloyl-CoA [cytosol]
   Evidence: PMID 10884298, 6469982

2663. MAR01656
   choloyl-CoA [cytosol] <-> choloyl-CoA [peroxisome]
   Evidence: PMID 10884298, 6469982

2664. MAR07758
   choloyl-CoA [cytosol] + H+ [inner mitochondria] -> choloyl-CoA [mitochondria] + H+ [mitochondria]
   Genes: DBI

2665. Postulated Transport Reaction
   25(R)DHCA-CoA [endoplasmic reticulum] + ATP [endoplasmic reticulum] + H2O [endoplasmic reticulum] -> 25(R)DHCA-CoA [peroxisome] + ADP [endoplasmic reticulum] + H+ [endoplasmic reticulum] + Pi [endoplasmic reticulum]
   Evidence: PMID 12543708, 17034878

2666. Vesicular Transport
   ATP [peroxisome] + H2O [peroxisome] + taurocholate [peroxisome] -> ADP [peroxisome] + H+ [peroxisome] + Pi [peroxisome] + taurocholate [extracellular]
   Evidence: PMID 12663868, 14716480, 15209530, 15297262, 1599411, 17416343, 9068608

2667. Vesicular Transport
   ATP [peroxisome] + H2O [peroxisome] + taurochenodeoxycholate [peroxisome] -> ADP [peroxisome] + H+ [peroxisome] + Pi [peroxisome] + taurochenodeoxycholate [extracellular]
   Evidence: PMID 15297262, 17416343

2668. Vesicular Transport, EC 3.1.1.13
   gamma-linolenate [lysosome] -> gamma-linolenate [endoplasmic reticulum]
   Evidence: PMID 11023036, 12739169, 12856180, 12883891, 1554704, 18021224, 4553030, 793184, 8725559, 8781017 Closed in the default model.

2669. Vesicular Transport, EC 3.1.1.13
   oleate [lysosome] -> oleate [endoplasmic reticulum]
   Evidence: PMID 11023036, 12739169, 12856180, 12883891, 1554704, 18021224, 4553030, 793184, 8725559, 8781017 Closed in the default model.

2670. Vesicular Transport, EC 3.1.1.13
   palmitolate [lysosome] -> palmitolate [endoplasmic reticulum]
   Evidence: PMID 11023036, 12739169, 12856180, 12883891, 1554704, 18021224, 4553030, 793184, 8725559, 8781017 Closed in the default model.

2671. Vesicular Transport
   linolenate [lysosome] -> linolenate [endoplasmic reticulum]
   Evidence: PMID 11023036, 12739169, 12856180, 12883891, 1554704, 18021224, 4553030, 793184, 8725559, 8781017 Closed in the default model.

2672. Vesicular Transport
   dihomo-gamma-linolenate [lysosome] -> dihomo-gamma-linolenate [endoplasmic reticulum]
   Evidence: PMID 11023036, 12739169, 12856180, 12883891, 1554704, 18021224, 4553030, 793184, 8725559, 8781017 Closed in the default model.

2673. Free Diffusion, EC 4.2.1.1
   formaldehyde [extracellular] <-> formaldehyde [cytosol]
   Evidence: PMID 10938543, 11493685, 12713833, 12747791, 14640555, 17259996, 17504134, 17826101, 7011879, 7672338

2674. MAR08532
   formaldehyde [cytosol] -> formaldehyde [mitochondria] Closed in the default model.

2675. MAR03867
   formaldehyde [cytosol] -> formaldehyde [peroxisome] Closed in the default model.

2676. MAR08531
   formaldehyde [cytosol] -> formaldehyde [lysosome] Closed in the default model.

2677. Facilitated Diffusion, EC 4.2.1.1
   Pi [cytosol] -> Pi [extracellular]
   Evidence: PMID 10938543, 11493685, 12713833, 12747791, 14640555, 17259996, 17504134, 17826101, 7011879, 7672338 Closed in the default model.

2678. Postulated Transport Reaction, EC 2.3.1.86
   palmitoleoyl-CoA [cytosol] <-> palmitoleoyl-CoA [mitochondria]

2679. Utilized Transport
   gamma-linolenoyl-CoA [cytosol] -> gamma-linolenoyl-CoA [endoplasmic reticulum]
   Evidence: PMID 10049700, 10574970, 11389679, 11557028, 11564694, 12824232, 12930836, 14574404, 16288981, 911815 Closed in the default model.

2680. Utilized Transport
   dihomo-gamma-linolenoyl-CoA [cytosol] <-> dihomo-gamma-linolenoyl-CoA [endoplasmic reticulum]
   Evidence: PMID 10049700, 10574970, 11389679, 11557028, 11564694, 12824232, 12930836, 14574404, 16288981, 911815

2681. Phosphate Transport In/Out via Na+ Symporter
   1.5 Na+ [extracellular] + Pi [extracellular] <-> 1.5 Na+ [cytosol] + Pi [cytosol]
   Genes: SLC20A1 or SLC20A2
   Evidence: PMID 12759754

2682. Transport of Acetylcarnitine from Peroxisomes to Cytosol
   O-acetylcarnitine [peroxisome] <-> O-acetylcarnitine [cytosol]
   Genes: SLC25A20
   Evidence: PMID 11257506

2683. O-Acetylcarnintine Transport into Mitochondria via Diffusion, EC 3.1.3.2
   O-acetylcarnitine [cytosol] <-> O-acetylcarnitine [mitochondria]
   Genes: SLC25A20
   Evidence: PMID 14598172, 977593

2684. Transport of O-Acetylcarnitine
   Na+ [cytosol] + O-acetylcarnitine [cytosol] <-> Na+ [extracellular] + O-acetylcarnitine [extracellular]
   Genes: SLC22A5

2685. Transport of Acetyl Carnitine
   O-acetylcarnitine [extracellular] -> O-acetylcarnitine [cytosol] Closed in the default model.

2686. Transport of Dimethylnonanoylcarnitine from Peroxisomes to Cytosol
   4,8-dimethylnonanoylcarnitine [peroxisome] <-> 4,8-dimethylnonanoylcarnitine [cytosol]
   Genes: SLC25A20

2687. Transport of Docosapentenoylcoa into Peroxisomes.
   (4Z,7Z,10Z,13Z,16Z)-docosapentaenoyl-CoA [cytosol] + ATP [cytosol] + H2O [cytosol] -> (4Z,7Z,10Z,13Z,16Z)-docosapentaenoyl-CoA [peroxisome] + ADP [cytosol] + H+ [cytosol] + Pi [cytosol]
   Genes: ABCD1 and ABCD2
   Evidence: PMID 18854420

2688. Transport of 13-Docosenoylcoa into Peroxisomes
   ATP [cytosol] + H2O [cytosol] + 13-Docosenoyl Coenzyme A [cytosol] -> ADP [cytosol] + H+ [cytosol] + Pi [cytosol] + 13-Docosenoyl Coenzyme A [peroxisome]
   Genes: ABCD1 and ABCD2
   Evidence: PMID 18854420

2689. Transport of Behenoylcoa into Peroxisomes
   ATP [cytosol] + docosanoyl-CoA [cytosol] + H2O [cytosol] -> ADP [cytosol] + docosanoyl-CoA [peroxisome] + H+ [cytosol] + Pi [cytosol]
   Genes: ABCD1 and ABCD2
   Evidence: PMID 18854420

2690. Transport of Nervonylcoa into Peroxisomes
   (15Z)-tetracosenoyl-CoA [cytosol] + ATP [cytosol] + H2O [cytosol] -> (15Z)-tetracosenoyl-CoA [peroxisome] + ADP [cytosol] + H+ [cytosol] + Pi [cytosol]
   Genes: ABCD1 and ABCD2
   Evidence: PMID 18854420

2691. Transport of Phytanoylcoa from Cytosol to Peroxisomes.
   ATP [cytosol] + H2O [cytosol] + phytanoyl-CoA [cytosol] -> ADP [cytosol] + H+ [cytosol] + phytanoyl-CoA [peroxisome] + Pi [cytosol]
   Genes: ABCD3
   Evidence: PMID 11356164

2692. Transport of Stearidonylcoa into Peroxisomes.
   (6Z,9Z,12Z,15Z)-octadecatetraenoyl-CoA [cytosol] + ATP [cytosol] + H2O [cytosol] -> ADP [cytosol] + H+ [cytosol] + Pi [cytosol] + (6Z,9Z,12Z,15Z)-octadecatetraenoyl-CoA [peroxisome]
   Genes: ABCD1

2693. Transport of Alanylalanine by the Apical Pept1 Amino Acid Transporters
   H+ [extracellular] + D-alanyl-D-alanine [extracellular] -> H+ [cytosol] + D-alanyl-D-alanine [cytosol]
   Genes: SLC15A1
   Evidence: PMID 7858848, 14965252, 14977407, 10330047 Closed in the default model.

2694. Transport of L-Carnosine by the Apical Pept1 Amino Acid Transporters
   H+ [extracellular] + carnosine [extracellular] -> carnosine [cytosol] + H+ [cytosol]
   Genes: SLC15A1
   Evidence: PMID 7858848, 14965252, 14977407, 10330047 Closed in the default model.

2695. Transport of Carnosine
   carnosine [extracellular] <-> carnosine [cytosol]

2696. Transport of Glycyl-Glycine by the Apical Pept1 Amino Acid Transporters
   Glycyl-Glycine [extracellular] -> Glycyl-Glycine [cytosol]
   Genes: SLC15A1
   Evidence: PMID 7858848, 14965252, 14977407, 10330047 Closed in the default model.

2697. Hydrolysis of Glycylycine for Uptake
   H2O + Glycyl-Glycine -> 2 glycine  (cytosol)
   Genes: CNDP2 or CNDP1
   Evidence: PMID 6993048, 4652039, 4919261, 20178671, 12473676 Closed in the default model.

2698. Transport of Glycylphenylalanine by the Apical Pept1 Amino Acid Transporters
   H+ [extracellular] + Glycyl-Phenylalanine [extracellular] -> H+ [cytosol] + Glycyl-Phenylalanine [cytosol]
   Genes: SLC15A1
   Evidence: PMID 7858848, 14965252, 14977407, 10330047 Closed in the default model.

2699. Transport of Glycylsarcosine by the Apical Pept1 Amino Acid Transporters
   H+ [extracellular] + Glycylsarcosine [extracellular] -> H+ [cytosol] + Glycylsarcosine [cytosol]
   Genes: SLC15A1
   Evidence: PMID 7858848, 14965252, 14977407, 10330047

2700. Transport of L-Histidine by Hpt3 Or Hpt4 Peptide Transporters
   H+ [lysosome] + histidine [lysosome] -> H+ [cytosol] + histidine [cytosol]
   Genes: SLC15A3 or SLC15A4
   Evidence: PMID 16289537, 12905028, 17681807

2701. Transport of Leucylglycine by the Apical Pept1 Amino Acid Transporters
   H+ [extracellular] + Leucyl-Glycine [extracellular] -> H+ [cytosol] + Leucyl-Glycine [cytosol]
   Genes: SLC15A1
   Evidence: PMID 7858848, 14965252, 14977407, 10330047 Closed in the default model.

2702. Hydrolysis of Leucylglycine
   H2O + Leucyl-Glycine -> glycine + leucine  (cytosol) Closed in the default model.

2703. Efflux of Alpha-Tocopherol into the Lyphatics in Chylomicrons
   alpha-tocopherol [cytosol] + ATP [cytosol] + H2O [cytosol] -> ADP [cytosol] + alpha-tocopherol [extracellular] + H+ [cytosol] + Pi [cytosol]
   Genes: ABCA1
   Evidence: PMID 15213020, 17320165 Closed in the default model.

2704. Transport of 3Aib_D into Mitochondria
   D-3-amino-isobutanoate [cytosol] -> D-3-amino-isobutanoate [mitochondria] Closed in the default model.

2705. Diffusion of S-Adenosyl-L-Homocysteine
   SAH [mitochondria] <-> SAH [cytosol]
   Evidence: PMID 8283303

2706. Transport of Q10
   ubiquinone [extracellular] <-> ubiquinone [cytosol]

2707. Transport of dATP into Mitochondria
   dATP [cytosol] -> dATP [mitochondria]
   Evidence: PMID 16816105, 17403938 Closed in the default model.

2708. Transport of dCTP into Mitochondria
   dCTP [cytosol] -> dCTP [mitochondria]
   Evidence: PMID 16816105, 17403938 Closed in the default model.

2709. Transport of dGTP into Mitochondria
   dGTP [cytosol] -> dGTP [mitochondria]
   Evidence: PMID 16816105, 17403938 Closed in the default model.

2710. Transport of Dihydroxyacetone Phosphate into Cytosol
   DHAP [mitochondria] -> DHAP [cytosol]

2711. MAR04393
   DHAP [cytosol] -> DHAP [peroxisome]
   Evidence: PMID 17045662 Closed in the default model.

2712. Transport of Dihydroxyacetone Phosphate
   DHAP [extracellular] <-> DHAP [cytosol]

2713. Transport of dTTP into Mitochondria
   dTTP [cytosol] -> dTTP [mitochondria]
   Evidence: PMID 16816105, 17403938 Closed in the default model.

2714. Acid Phosphatase (FMN), Extracellular
   H2O + FMN -> Pi + riboflavin  (extracellular)
   Genes: ACP1 or ALPI Closed in the default model.

2715. MAR06505
   riboflavin [cytosol] <-> riboflavin [extracellular]

2716. MAR08730
   ATP [cytosol] + H2O [cytosol] + riboflavin [extracellular] -> ADP [cytosol] + H+ [cytosol] + Pi [cytosol] + riboflavin [cytosol]
   Genes: SLC52A3 Closed in the default model.

2717. Secretion of Riboflavin
   ATP [cytosol] + H2O [cytosol] + riboflavin [cytosol] -> ADP [cytosol] + H+ [cytosol] + Pi [cytosol] + riboflavin [extracellular]
   Genes: SLC52A1 or SLC52A2
   Evidence: PMID 21854757, 20463145 Closed in the default model.

2718. K Transport
   H+ [cytosol] + K+ [extracellular] -> H+ [extracellular] + K+ [cytosol] Closed in the default model.

2719. Transport Reaction for Malate
   malate [peroxisome] -> malate [cytosol]
   Evidence: PMID 17173541 Closed in the default model.

2720. Transport of NAD into Mitochondria
   NAD+ [cytosol] -> NAD+ [mitochondria] Closed in the default model.

2721. (R)-Pantetheine Amidohydrolase
   H2O + pantetheine -> pantothenate + cysteamine  (extracellular) Closed in the default model.

2722. Cysteamine:Oxygen Oxidoreductase, Extracellular
   O2 + cysteamine -> H+ + hypotaurine  (extracellular) Closed in the default model.

2723. MAR04721
   Na+ [extracellular] + pantothenate [extracellular] -> Na+ [cytosol] + pantothenate [cytosol]
   Genes: SLC5A6
   Evidence: PMID 10334869, 12603856, 17024033, 9516450 Closed in the default model.

2724. Release of Pantothenate
   pantothenate [cytosol] -> pantothenate [extracellular]
   Evidence: PMID 21749321 Closed in the default model.

2725. MAR08930
   ATP [cytosol] + H2O [cytosol] + 2 Na+ [extracellular] + pantothenate [extracellular] -> ADP [cytosol] + H+ [cytosol] + 2 Na+ [cytosol] + pantothenate [cytosol] + Pi [cytosol]
   Genes: SLC5A6 Closed in the default model.

2726. Transport of (R)-Pantothenate
   pantothenate [extracellular] <-> pantothenate [cytosol]

2727. MAR09607
   2 Na+ [extracellular] + pantothenate [extracellular] -> 2 Na+ [cytosol] + pantothenate [cytosol]
   Genes: SLC5A6 Closed in the default model.

2728. Pantothenate Sodium Symporter Ii
   ATP [cytosol] + H2O [cytosol] + Na+ [extracellular] + pantothenate [extracellular] -> ADP [cytosol] + H+ [cytosol] + Na+ [cytosol] + pantothenate [cytosol] + Pi [cytosol]
   Genes: SLC5A6
   Evidence: PMID 10329687, 10334869, 12646417, 15561972, 9516450 Closed in the default model.

2729. Diphopshate Transporter, Mitochondrial
   PPi [cytosol] -> PPi [mitochondria] Closed in the default model.

2730. Phosphopantetheine Adenylyltransferase, Extracellular
   ATP + H+ + phosphopantetheine -> PPi + dephospho-CoA  (extracellular) Closed in the default model.

2731. Transport of Ubiquinol into Lymph
   ubiquinol [cytosol] <-> ubiquinol [extracellular]
   Evidence: PMID 17482886

2732. Secretion of Sulfocysteine into Extracellular Space
   S-Sulfo-L-Cysteine [cytosol] -> S-Sulfo-L-Cysteine [extracellular]
   Evidence: PMID 2621485 Closed in the default model.

2733. Transport of Ubiquinol into Cytosol
   ubiquinol [mitochondria] <-> ubiquinol [cytosol]

2734. Transport of Ubiquinone into Mitochondria
   ubiquinone [cytosol] <-> ubiquinone [mitochondria]

2735. Transport of 3- (4-Hydroxyphenyl)Pyruvate
   4-hydroxyphenylpyruvate [extracellular] <-> 4-hydroxyphenylpyruvate [cytosol]

2736. MAR06781
   4-hydroxyphenylpyruvate [cytosol] + H+ [cytosol] -> 4-hydroxyphenylpyruvate [mitochondria] + H+ [mitochondria] Closed in the default model.

2737. Transport of 3-Methyl-2-Oxobutanoate
   3-methyl-2-oxobutyrate [extracellular] <-> 3-methyl-2-oxobutyrate [cytosol]

2738. MAR03746
   3-methyl-2-oxobutyrate [cytosol] <-> 3-methyl-2-oxobutyrate [mitochondria]

2739. 3-Methyl-2-Oxobutanoate Mitochondrial Transport via Proton Symport
   3-methyl-2-oxobutyrate [cytosol] + H+ [cytosol] -> 3-methyl-2-oxobutyrate [mitochondria] + H+ [mitochondria]
   Evidence: PMID 8428987 Closed in the default model.

2740. Transport of 3-Methyl-2-Oxopentanoate
   2-oxo-3-methylvalerate [extracellular] <-> 2-oxo-3-methylvalerate [cytosol]

2741. MAR08093
   2-oxo-3-methylvalerate [cytosol] + H+ [cytosol] -> 2-oxo-3-methylvalerate [mitochondria] + H+ [mitochondria] Closed in the default model.

2742. Transport of 4-Methyl-2-Oxopentanoate
   4-methyl-2-oxopentanoate [extracellular] <-> 4-methyl-2-oxopentanoate [cytosol]

2743. MAR08099
   4-methyl-2-oxopentanoate [cytosol] + H+ [cytosol] -> 4-methyl-2-oxopentanoate [mitochondria] + H+ [mitochondria] Closed in the default model.

2744. Transport of 5-S-Methyl-5-Thioadenosine
   5-methylthioadenosine [extracellular] -> 5-methylthioadenosine [cytosol] Closed in the default model.

2745. Transport of 5-Oxoprolinate
   2 Na+ [extracellular] + 5-oxoproline [extracellular] <-> 5-oxoproline [cytosol] + 2 Na+ [cytosol]

2746. Transport of S-Adenosyl-L-Homocysteine
   SAH [extracellular] <-> SAH [cytosol]

2747. Transport of 5-Amino-1- (5-Phospho-D-Ribosyl)Imidazole-4-Carboxamide, EC 1.1.1.44
   AICAR [extracellular] -> AICAR [cytosol] Closed in the default model.

2748. Transport of Anthranilate
   anthranilate [extracellular] <-> anthranilate [cytosol]

2749. Transport of N-Carbamoyl-L-Aspartate
   N-carbamoyl-L-aspartate [extracellular] -> N-carbamoyl-L-aspartate [cytosol] Closed in the default model.

2750. Transport of Glyceraldehyde
   Na+ [extracellular] + glyceraldehyde [extracellular] <-> glyceraldehyde [cytosol] + Na+ [cytosol]

2751. Transport of 3-Ureidopropionate
   H+ [extracellular] + 3-ureidopropionate [extracellular] -> 3-ureidopropionate [cytosol] + H+ [cytosol] Closed in the default model.

2752. Transport of 3-Ureidopropionate
   3-ureidopropionate [extracellular] -> 3-ureidopropionate [cytosol] Closed in the default model.

2753. Transport of Kynurenic Acid
   4-hydroxy-2-quinolinecarboxylic acid [extracellular] -> 4-hydroxy-2-quinolinecarboxylic acid [cytosol] Closed in the default model.

2754. Transport of 3-Hydroxyanthranilate
   3-hydroxyanthranilate [extracellular] <-> 3-hydroxyanthranilate [cytosol]

2755. Transport of 2-Phospho-D-Glycerate
   2-phospho-D-glycerate [extracellular] <-> 2-phospho-D-glycerate [cytosol]

2756. Transport of Choline Phosphate
   phosphocholine [extracellular] <-> phosphocholine [cytosol]

2757. MAR08244
   phosphocholine [cytosol] -> phosphocholine [lysosome] Closed in the default model.

2758. MAR08243
   phosphocholine [cytosol] <-> phosphocholine [Golgi apparatus]

2759. Choline Phosphate Intracellular Transport
   phosphocholine [cytosol] <-> phosphocholine [nucleus]

2760. Transport of Cystine
   L-cystathionine [extracellular] <-> L-cystathionine [cytosol]

2761. Transport of dCMP
   dCMP [extracellular] -> dCMP [cytosol] Closed in the default model.

2762. DCMPtm
   dCMP [mitochondria] <-> dCMP [cytosol]

2763. Transport of Dimethylglycine
   dimethylglycine [extracellular] <-> dimethylglycine [cytosol]

2764. MAR08438
   dimethylglycine [cytosol] -> dimethylglycine [mitochondria] Closed in the default model.

2765. Transport of Fumarate
   fumarate [extracellular] <-> fumarate [cytosol]

2766. MAR03971
   fumarate [cytosol] + Pi [mitochondria] -> fumarate [mitochondria] + Pi [cytosol]
   Genes: SLC25A10

2767. Transport of Glycerophosphocholine
   sn-glycerol-3-PC [extracellular] <-> sn-glycerol-3-PC [cytosol]

2768. Transport of D-Glucuronate
   glucuronate [extracellular] <-> glucuronate [cytosol]

2769. MAR08887
   glucuronate [cytosol] + H+ [cytosol] <-> glucuronate [lysosome] + H+ [lysosome]
   Genes: SLC17A5

2770. MAR08886
   glucuronate [cytosol] -> glucuronate [endoplasmic reticulum] Closed in the default model.

2771. Transport of Xanthine
   xanthine [extracellular] <-> xanthine [cytosol]

2772. MAR04647
   xanthine [cytosol] -> xanthine [peroxisome] Closed in the default model.

2773. Transport of XMP
   xanthosine-5-phosphate [extracellular] -> xanthosine-5-phosphate [cytosol] Closed in the default model.

2774. Transport of Xanthosine
   xanthosine [extracellular] <-> xanthosine [cytosol]

2775. Transport of 3-Phospho-D-Glycerate
   3-phospho-D-glycerate [extracellular] <-> 3-phospho-D-glycerate [cytosol]

2776. MAR04367
   3-phospho-D-glycerate [cytosol] <-> 3-phospho-D-glycerate [mitochondria]
   Evidence: PMID 4358819

2777. Transport of UDP-Glucuronate
   UDP-glucuronate [extracellular] <-> UDP-glucuronate [cytosol]

2778. MAR07568, EC 2.4.1.212
   UDP-glucuronate [cytosol] + UDP-N-acetylglucosamine [cytosol] -> 2 H+ [cytosol] + hyaluronan biosynthesis, precursor 1 [extracellular] + 2 UDP [cytosol]
   Genes: HAS3 or HAS1 or HAS2 Closed in the default model.

2779. MAR07569, EC 2.4.1.212
   hyaluronan biosynthesis, precursor 1 [extracellular] + UDP-glucuronate [cytosol] + UDP-N-acetylglucosamine [cytosol] -> 2 H+ [cytosol] + hyaluronate [extracellular] + 2 UDP [cytosol]
   Genes: HAS3 or HAS1 or HAS2 Closed in the default model.

2780. MAR07570
   hyaluronate [extracellular] -> hyaluronate [lysosome]

2781. MAR04123
   UDP-glucuronate [cytosol] -> UDP-glucuronate [endoplasmic reticulum]
   Evidence: PMID 16611737, 18307097 Closed in the default model.

2782. Transport of IMP
   IMP [extracellular] <-> IMP [cytosol]

2783. Transport of Glycerophosphoric Acid
   sn-glycerol-3-phosphate [extracellular] <-> sn-glycerol-3-phosphate [cytosol]

2784. MAR06389
   Pi [mitochondria] + sn-glycerol-3-phosphate [cytosol] -> Pi [cytosol] + sn-glycerol-3-phosphate [mitochondria]
   Genes: SLC37A1
   Evidence: PMID 12811562

2785. MAR08891
   sn-glycerol-3-phosphate [cytosol] -> sn-glycerol-3-phosphate [mitochondria] Closed in the default model.

2786. MAR05414
   sn-glycerol-3-phosphate [cytosol] -> sn-glycerol-3-phosphate [peroxisome]
   Evidence: PMID 17045662 Closed in the default model.

2787. Formation of Glycerol-3-Phosphate, EC 3.1.1.4
   Glycerol 2-Phosphate <-> sn-glycerol-3-phosphate  (cytosol)
   Evidence: PMID 182119, 3829393

2788. Transport of Nicotinate D-Ribonucleotide
   nicotinate ribonucleotide [extracellular] -> nicotinate ribonucleotide [cytosol] Closed in the default model.

2789. MAR04275
   nicotinate ribonucleotide [cytosol] -> nicotinate ribonucleotide [nucleus] Closed in the default model.

2790. Transport of Orotidylic Acid
   orotidine-5-phosphate [extracellular] -> orotidine-5-phosphate [cytosol] Closed in the default model.

2791. Heme Transport by ABCg2
   ATP [cytosol] + H2O [cytosol] + heme [cytosol] -> ADP [cytosol] + H+ [cytosol] + heme [extracellular] + Pi [cytosol]
   Genes: ABCG2 Closed in the default model.

2792. Transport of L-Arginosuccinic Acid
   argininosuccinate [cytosol] -> argininosuccinate [extracellular]

2793. Transport of Azelaic Acid (C08261, Azelate), Extracellular
   azelaic acid [cytosol] <-> azelaic acid [extracellular]

2794. Secretion of 3-Methyl-Thio-Propionate, EC 3.1.1.3
   3-Methyl-Thio-Propionate [cytosol] -> 3-Methyl-Thio-Propionate [extracellular]
   Evidence: PMID 3899101, 3085650, 1770796, 3689352 Closed in the default model.

2795. Transport of Phenyl Lactate, EC 3.1.1.4
   H+ [cytosol] + Phenyllactate [cytosol] -> H+ [extracellular] + Phenyllactate [extracellular] Closed in the default model.

2796. Transport of 21-Hydroxypregnenolone, Active Transport, EC 3.1.1.4
   21-hydroxypregnenolone [cytosol] + ATP [cytosol] + H2O [cytosol] -> ADP [cytosol] + H+ [cytosol] + Pi [cytosol] + 21-hydroxypregnenolone [extracellular] Closed in the default model.

2797. Transport of 21-Hydroxypregnenolone, Diffusion, EC 3.1.1.4
   21-hydroxypregnenolone [cytosol] -> 21-hydroxypregnenolone [extracellular] Closed in the default model.

2798. Transport of 3- (4-Hydroxyphenyl)Lactate, EC 3.1.1.4
   4-hydroxyphenyllactate [cytosol] + H+ [cytosol] <-> H+ [extracellular] + 4-hydroxyphenyllactate [extracellular]

2799. Transport of 3- (3-Hydroxy-Phenyl)Propionate Hydroxy Derivative Glucuronide into Urine, EC 3.1.1.4
   3-(3-Hydroxy-Phenyl)Propionate Hydroxy Derivative Glucuronide [cytosol] <-> 3-(3-Hydroxy-Phenyl)Propionate Hydroxy Derivative Glucuronide [extracellular]
   Evidence: PMID 11375750

2800. Transpot of 3-Hydroxypropionate, EC 3.1.1.4
   hydracrylate [cytosol] <-> hydracrylate [extracellular]

2801. Transport of 3-Methoxytyramine, Diffusion, EC 3.1.1.4
   3-methoxytyramine [cytosol] -> 3-methoxytyramine [extracellular] Closed in the default model.

2802. Transport of 3-Ureidoisobutyrate, Diffusion, EC 3.1.1.4
   3-ureidoisobutyrate [cytosol] -> 3-ureidoisobutyrate [extracellular] Closed in the default model.

2803. Diffusion of 4-Acetamidobutanoate, EC 3.1.1.4
   4-acetamidobutanoate [extracellular] <-> 4-acetamidobutanoate [cytosol]

2804. Transport of 4- (Trimethylammonio)Butanoate, Sodium Symport, EC 3.1.1.4
   gamma-butyrobetaine [cytosol] + Na+ [cytosol] -> Na+ [extracellular] + gamma-butyrobetaine [extracellular] Closed in the default model.

2805. Transport of 4- (Trimethylammonio)Butanoate, Proton Symport, EC 3.1.1.4
   gamma-butyrobetaine [cytosol] + H+ [cytosol] <-> H+ [extracellular] + gamma-butyrobetaine [extracellular]

2806. Transport of 5, 6-Dihydrouracil, Sodium Symport, EC 3.1.1.4
   5,6-Dihydrouracil [cytosol] + Na+ [cytosol] <-> Na+ [extracellular] + 5,6-Dihydrouracil [extracellular]

2807. Transport of 5, 6-Dihydrouracil, Diffusion, EC 3.1.1.4
   5,6-Dihydrouracil [cytosol] -> 5,6-Dihydrouracil [extracellular] Closed in the default model.

2808. Transport of 5(S)-HPETE, Active Transport, EC 3.1.1.4
   5(S)-HPETE [cytosol] + ATP [cytosol] + H2O [cytosol] -> ADP [cytosol] + H+ [cytosol] + Pi [cytosol] + 5(S)-HPETE [extracellular]
   Evidence: PMID 9831619, 5555776, 23104810 Closed in the default model.

2809. Transport of 5(S)-HPETE, Diffusion, EC 3.1.1.4
   5(S)-HPETE [cytosol] -> 5(S)-HPETE [extracellular] Closed in the default model.

2810. D-Arabitol Transport via Diffusion, EC 3.1.1.4
   D-Arabitol [extracellular] -> D-Arabitol [cytosol] Closed in the default model.

2811. D-Arabitol Transport in via Proton Symporter, EC 3.1.1.4
   H+ [extracellular] + D-Arabitol [extracellular] <-> H+ [cytosol] + D-Arabitol [cytosol]

2812. Transport of N-Acetyl-L-Glutamate, Diffusion, EC 3.1.1.4
   N-acetyl-L-glutamate [cytosol] -> N-acetyl-L-glutamate [extracellular] Closed in the default model.

2813. Intra-Cellular Transport of Acetyl-Glycine, EC 3.1.1.4
   Acetyl-Glycine [mitochondria] <-> Acetyl-Glycine [cytosol]
   Evidence: PMID 24816252

2814. Extracellular Transport of Acetyl-Glycine, EC 3.1.1.4
   Acetyl-Glycine [cytosol] <-> Acetyl-Glycine [extracellular]
   Evidence: PMID 24816252

2815. Intracellular Transport of Acetyl-Lysine, EC 3.1.1.4
   Acetyl-L-Lysine [mitochondria] -> Acetyl-L-Lysine [cytosol] Closed in the default model.

2816. Transport of Acetyl-Lysine, Extracellular, EC 3.1.1.4
   Acetyl-L-Lysine [cytosol] -> Acetyl-L-Lysine [extracellular] Closed in the default model.

2817. Diffusion of N(2)-Acetyl-L-Ornithine, EC 3.1.1.4
   N-acetylornithine [cytosol] <-> N-acetylornithine [extracellular]

2818. Intra-Cellular Transport of Acetyl-Threonine, EC 3.1.1.4
   Acetyl-Threonine [mitochondria] -> Acetyl-Threonine [cytosol]
   Evidence: PMID 24816252 Closed in the default model.

2819. Extracellular Transport of Acetyl-Threonine, EC 3.1.1.4
   Acetyl-Threonine [cytosol] -> Acetyl-Threonine [extracellular]
   Evidence: PMID 24816252 Closed in the default model.

2820. Transport of Adipic Acid, Diffusion, EC 3.1.1.4
   Adipic Acid [cytosol] <-> Adipic Acid [extracellular]
   Evidence: PMID 20086080, 16829065, 19801636, 10446294

2821. Secretion of 2-Hydroxyadipic Acid, EC 3.1.1.4
   2-Hydroxyadipic Acid [cytosol] -> 2-Hydroxyadipic Acid [extracellular] Closed in the default model.

2822. Transport of Allantoin, EC 3.1.1.4
   allantoin [cytosol] <-> allantoin [extracellular]

2823. Transport of S-Adenosyl-L-Methionine, Paracellular Transport, EC 3.1.1.4
   SAM [cytosol] <-> SAM [extracellular]
   Evidence: PMID 15901349

2824. Secretion of 19-Hydroxyandrost-4-Ene-3, 17-Dione, EC 3.1.2.2
   19-Hydroxyandrost-4-Ene-3,17-Dione [cytosol] -> 19-Hydroxyandrost-4-Ene-3,17-Dione [extracellular] Closed in the default model.

2825. Transport of Biliverdin, EC 3.1.2.2
   biliverdin [cytosol] + Na+ [cytosol] -> Na+ [extracellular] + biliverdin [extracellular] Closed in the default model.

2826. (S)-2-Aminobutanoate, EC 3.1.2.2
   (S)-2-aminobutanoate [cytosol] <-> (S)-2-aminobutanoate [extracellular]

2827. Transport of N-Acetylmethionine, Extracellular, EC 3.1.4.2
   Na+ [cytosol] + N-acetylmethionine [cytosol] -> Na+ [extracellular] + N-acetylmethionine [extracellular]
   Genes: SLC13A3
   Evidence: PMID 15337171, 21554324 Closed in the default model.

2828. Transport of N-Acetylmethionine, Intracellular, EC 3.5.1.17
   N-acetylmethionine [cytosol] -> N-acetylmethionine [mitochondria]
   Evidence: PMID 15337171, 21554324 Closed in the default model.

2829. Transport of Lithocholate, Intracellular
   lithocholate [endoplasmic reticulum] -> lithocholate [cytosol] Closed in the default model.

2830. Transport of Lithocholate, Intracellular
   lithocholate [peroxisome] -> lithocholate [cytosol] Closed in the default model.

2831. Transport of Deoxycholate
   3alpha,12alpha-dihydroxy-5beta-cholanate [cytosol] + ATP [cytosol] + H2O [cytosol] -> ADP [cytosol] + H+ [cytosol] + Pi [cytosol] + 3alpha,12alpha-dihydroxy-5beta-cholanate [extracellular]
   Genes: ABCB11 or ABCC3 or ABCC11 Closed in the default model.

2832. Transport of 13(S)-HPODE, Active
   13(S)-HPODE [cytosol] + ATP [cytosol] + H2O [cytosol] -> ADP [cytosol] + H+ [cytosol] + Pi [cytosol] + 13(S)-HPODE [extracellular]
   Evidence: PMID 9831619, 5555776, 23104810 Closed in the default model.

2833. Transport of 13(S)-HPODE, Diffusion
   13(S)-HPODE [cytosol] <-> 13(S)-HPODE [extracellular]

2834. Transport of 5(S)-HETE, Active Transport
   5(S)-HETE [cytosol] + ATP [cytosol] + H2O [cytosol] -> ADP [cytosol] + H+ [cytosol] + Pi [cytosol] + 5(S)-HETE [extracellular]
   Evidence: PMID 9831619, 5555776, 23104810 Closed in the default model.

2835. Transport of 5(S)-HETE, Diffusion
   5(S)-HETE [cytosol] <-> 5(S)-HETE [extracellular]

2836. Transport of Taurodeoxycholate
   ATP [cytosol] + H2O [cytosol] + taurodeoxycholate [cytosol] -> ADP [cytosol] + H+ [cytosol] + Pi [cytosol] + taurodeoxycholate [extracellular]
   Genes: ABCB11 or ABCC3 or ABCC11 Closed in the default model.

2837. Transport of Prostaglandin A2, Intracellular
   prostaglandin A2 [mitochondria] -> prostaglandin A2 [cytosol] Closed in the default model.

2838. Transport of Lipoxin A4, Proton Symport
   H+ [cytosol] + lipoxin A4 [cytosol] <-> H+ [extracellular] + lipoxin A4 [extracellular]
   Evidence: PMID 7810593

2839. Transport of Lipoxin B4, Proton Symport
   H+ [cytosol] + lipoxin B4 [cytosol] -> H+ [extracellular] + lipoxin B4 [extracellular]
   Evidence: PMID 7810593 Closed in the default model.

2840. Transport of Anandamide, Diffusion
   anandamide [cytosol] <-> anandamide [extracellular]
   Evidence: PMID 15979096, 15930521

2841. Transport of 5, 6-EET, Active Transport
   5,6-EET [cytosol] + ATP [cytosol] + H2O [cytosol] -> ADP [cytosol] + H+ [cytosol] + Pi [cytosol] + 5,6-EET [extracellular]
   Evidence: PMID 9831619, 5555776, 23104810 Closed in the default model.

2842. Transport of 5, 6-EET, Diffusion
   5,6-EET [cytosol] <-> 5,6-EET [extracellular]

2843. Transport of 8, 9-EET, Diffusion
   8,9-EET [cytosol] <-> 8,9-EET [extracellular]

2844. Transport of 8, 9-EET, Active Transport
   8,9-EET [cytosol] + ATP [cytosol] + H2O [cytosol] -> ADP [cytosol] + H+ [cytosol] + Pi [cytosol] + 8,9-EET [extracellular]
   Evidence: PMID 9831619, 5555776, 23104810 Closed in the default model.

2845. Transport of 9 (10)-Epome, Active Transport
   9(10)-EpOME [cytosol] + ATP [cytosol] + H2O [cytosol] -> ADP [cytosol] + H+ [cytosol] + Pi [cytosol] + 9(10)-EpOME [extracellular]
   Evidence: PMID 9831619, 5555776, 23104810 Closed in the default model.

2846. Transport of 9 (10)-Epome, Diffusion
   9(10)-EpOME [cytosol] <-> 9(10)-EpOME [extracellular]

2847. Transport of 12 (13)-Epome, FATP
   12(13)-EpOME [cytosol] + ATP [cytosol] + H2O [cytosol] -> ADP [cytosol] + H+ [cytosol] + Pi [cytosol] + 12(13)-EpOME [extracellular]
   Evidence: PMID 9831619, 5555776, 23104810 Closed in the default model.

2848. Transport of 12 (13)-Epome, Diffusion
   12(13)-EpOME [cytosol] <-> 12(13)-EpOME [extracellular]

2849. Transport of 6-Oxo-Prostaglandin F1Alpha, Intracellular
   6-oxo-prostaglandin F1alpha [endoplasmic reticulum] <-> 6-oxo-prostaglandin F1alpha [cytosol]

2850. Transport of 5Beta-Cholestane-3Alpha, 7Alpha, 12Alpha, 24S, 25-Pentol, Active Transport
   ATP [cytosol] + H2O [cytosol] + 5beta-cholestane-3alpha,7alpha,12alpha,24s,25-pentol [cytosol] -> ADP [cytosol] + H+ [cytosol] + Pi [cytosol] + 5beta-cholestane-3alpha,7alpha,12alpha,24s,25-pentol [extracellular]
   Genes: ABCB11 or ABCC3 or ABCC11 Closed in the default model.